tunicamycin biosynthesis in an organism or community that the file does not name
Subsystem of myb71 (jotech/gapseq), a genome-scale metabolic model of an organism or community that the file does not name. It holds 30 reactions and 6 genes.

- H2O + NAD => 2 H+ + AMP + Nicotinamide ribonucleotide in the cytosol. NAD+ phosphohydrolase (EC 3.6.1.23, 3.6.1.9), encoded by MYb71_1_1365 or MYb71_1_2182 or MYb71_1_259 or MYb71_1_2612.
- H2O + Nicotinamide ribonucleotide => Phosphate + N-Ribosylnicotinamide in the cytosol. Nicotinamide ribonucleotide phosphohydrolase (EC 3.1.3.5), encoded by MYb71_1_1099 or MYb71_1_888.
- H2O + FAD => 2 H+ + AMP + FMN in the cytosol. FAD nucleotidohydrolase (EC 3.6.1.23, 3.6.1.9), encoded by MYb71_1_1365 or MYb71_1_2182 or MYb71_1_259 or MYb71_1_2612.
- H2O + AMP => Phosphate + Adenosine in the cytosol. Adenosine 5'-monophosphate phosphohydrolase (EC 3.1.3.5), encoded by MYb71_1_1099 or MYb71_1_888.
- H2O + UDP-glucose => 2 H+ + UMP + Glucose-1-phosphate in the cytosol. UDP-glucose glucophosphohydrolase (EC 3.6.1.23, 3.6.1.9), encoded by MYb71_1_1365 or MYb71_1_2182 or MYb71_1_259 or MYb71_1_2612.
- H2O + UMP => Phosphate + Uridine in the cytosol. Uridine 5'-monophosphate phosphohydrolase (EC 3.1.3.5), encoded by MYb71_1_1099 or MYb71_1_888.
- H2O + GTP => PPi + 2 H+ + GMP in the cytosol. GTP diphosphohydrolase (diphosphate-forming) (EC 3.6.1.23, 3.6.1.9), encoded by MYb71_1_1365 or MYb71_1_2182 or MYb71_1_259 or MYb71_1_2612.
- H2O + GMP => Phosphate + Guanosine in the cytosol. Guanosine 5'-monophosphate phosphohydrolase (EC 3.1.3.5), encoded by MYb71_1_1099 or MYb71_1_888.
- H2O + 3-phosphoadenylylsulfate => 2 H+ + Adenosine 3-5-bisphosphate + Sulfate in the cytosol. 3'-phosphoadenylyl-sulfate sulfohydrolase (EC 3.6.1.23, 3.6.1.9), encoded by MYb71_1_1365 or MYb71_1_2182 or MYb71_1_259 or MYb71_1_2612.
- H2O + CMP => Phosphate + Cytidine in the cytosol. Cytidine-5'-monophosphate phosphohydrolase (EC 3.1.3.5), encoded by MYb71_1_1099 or MYb71_1_888.
- H2O + UTP => PPi + 2 H+ + UMP in the cytosol. Uridine triphosphate pyrophosphohydrolase (EC 3.6.1.23, 3.6.1.9), encoded by MYb71_1_1365 or MYb71_1_2182 or MYb71_1_259 or MYb71_1_2612.
- H2O + ITP => PPi + 2 H+ + IMP in the cytosol. Inosine 5'-triphosphate pyrophosphohydrolase (EC 3.6.1.23, 3.6.1.9), encoded by MYb71_1_1365 or MYb71_1_2182 or MYb71_1_259 or MYb71_1_2612.
- H2O + IMP => Phosphate + Inosine in the cytosol. Inosine 5'-monophosphate phosphohydrolase (EC 3.1.3.5), encoded by MYb71_1_1099 or MYb71_1_888.
- H2O + dTMP => Phosphate + Thymidine in the cytosol. Thymidylate 5'-phosphohydrolase (EC 3.1.3.5), encoded by MYb71_1_1099 or MYb71_1_888.
- H2O + dCMP => Phosphate + Deoxycytidine in the cytosol. 2'-Deoxycytidine 5'-monophosphate phosphohydrolase (EC 3.1.3.5), encoded by MYb71_1_1099 or MYb71_1_888.
- H2O + dGTP => PPi + 2 H+ + dGMP in the cytosol. 2'-Deoxyguanosine 5'-triphosphate diphosphohydrolase (EC 3.6.1.23, 3.6.1.9), encoded by MYb71_1_1365 or MYb71_1_2182 or MYb71_1_259 or MYb71_1_2612.
- H2O + dGMP => Phosphate + Deoxyguanosine in the cytosol. 2'-Deoxyguanosine 5'-monophosphate phosphohydrolase (EC 3.1.3.5), encoded by MYb71_1_1099 or MYb71_1_888.
- H2O + dAMP => Phosphate + Deoxyadenosine in the cytosol. 2'-Deoxyadenosine 5'-monophosphate phosphohydrolase (EC 3.1.3.5), encoded by MYb71_1_1099 or MYb71_1_888.
- H2O + dUTP => PPi + 2 H+ + dUMP in the cytosol. dUTP nucleotidohydrolase (EC 3.6.1.23, 3.6.1.9), encoded by MYb71_1_1365 or MYb71_1_2182 or MYb71_1_259 or MYb71_1_2612.
- H2O + dUMP => Phosphate + Deoxyuridine in the cytosol. 2'-Deoxyuridine 5'-monophosphate phosphohydrolase (EC 3.1.3.5), encoded by MYb71_1_1099 or MYb71_1_888.
- H2O + XTP => PPi + 2 H+ + XMP in the cytosol. XTP pyrophosphohydrolase (EC 3.6.1.23, 3.6.1.9), encoded by MYb71_1_1365 or MYb71_1_2182 or MYb71_1_259 or MYb71_1_2612.
- H2O + XMP => Phosphate + Xanthosine in the cytosol. Xanthosine 5'-phosphate phosphohydrolase (EC 3.1.3.5), encoded by MYb71_1_1099 or MYb71_1_888.
- H2O + Deamido-NAD => 2 H+ + AMP + Nicotinate ribonucleotide in the cytosol. Deamino-NAD+ nucleotidohydrolase (EC 3.6.1.23, 3.6.1.9), encoded by MYb71_1_1365 or MYb71_1_2182 or MYb71_1_259 or MYb71_1_2612.
- H2O + Nicotinate ribonucleotide => Phosphate + Nicotinate D-ribonucleoside in the cytosol. Nicotinate D-ribonucleotide phosphohydrolase (EC 3.1.3.5), encoded by MYb71_1_1099 or MYb71_1_888.
- H2O + Dephospho-CoA => 2 H+ + AMP + Phosphopantetheine in the cytosol. Dephospho-CoA nucleotidohydrolase (EC 3.6.1.23, 3.6.1.9), encoded by MYb71_1_1365 or MYb71_1_2182 or MYb71_1_259 or MYb71_1_2612.
- H2O + dITP => PPi + 2 H+ + dIMP in the cytosol. 2'-Deoxyinosine-5'-triphosphate pyrophosphohydrolase (EC 3.6.1.23, 3.6.1.9), encoded by MYb71_1_1365 or MYb71_1_2182 or MYb71_1_259 or MYb71_1_2612.
- H2O + dIMP => Phosphate + Deoxyinosine in the cytosol. 5'-nucleotidase (dIMP) (EC 3.1.3.5), encoded by MYb71_1_1099 or MYb71_1_888.
- H2O + 5'-Ribonucleotide => Phosphate + H+ + Ribonucleoside in the cytosol. 5'-ribonucleotide phosphohydrolase (EC 3.1.3.5), encoded by MYb71_1_1099 or MYb71_1_888.
- H2O + Dinucleotide => 2 Mononucleotide in the cytosol. Dinucleotide nucleotidohydrolase (EC 3.6.1.23, 3.6.1.9), encoded by MYb71_1_1365 or MYb71_1_2182 or MYb71_1_259 or MYb71_1_2612.
- H2O + 6-Thioinosine-5'-triphosphate => PPi + H+ + 6-Thioinosine 5'-monophosphate in the cytosol. inosine triphosphate pyrophosphatase (EC 3.6.1.23, 3.6.1.9), encoded by MYb71_1_1365 or MYb71_1_2182 or MYb71_1_259 or MYb71_1_2612.

Genes: MYb71_1_1365, MYb71_1_2182, MYb71_1_259, MYb71_1_2612, MYb71_1_1099, MYb71_1_888